One subsystem of Lactobacillus reuteri strain LTH5448 (Tjmoutinho/Lactobacillus), a genome-scale metabolic model of Limosilactobacillus reuteri: 6 reactions and 3 genes.
The model file names no subsystems; reactions are grouped by the subsystem or pathway that their identifiers have in BiGG, VMH, KEGG or MetaCyc, so a group may be only a fragment of its pathway.

1. chenodeoxycholoyltaurine amidohydrolase, EC 3.5.1.24, 3.5.1.74
   H2O + Taurochenodeoxycholate ⇌ Taurine + Chenodiol  (cytosol)
   Genes: 1598__SBML_DOT]SBML_DOT__peg_._1386 or 1598__SBML_DOT]SBML_DOT__peg_._1492

2. Taurocholate amidohydrolase, EC 3.5.1.24
   H2O + Taurocholate ⇌ Taurine + Cholate  (cytosol)
   Genes: 1598__SBML_DOT]SBML_DOT__peg_._1386 or 1598__SBML_DOT]SBML_DOT__peg_._1492

3. Glycocholate amidohydrolase, EC 3.5.1.24
   H2O + Glycocholate ⇌ Glycine + Cholate  (cytosol)
   Genes: 1598__SBML_DOT]SBML_DOT__peg_._1386 or 1598__SBML_DOT]SBML_DOT__peg_._1492

4. Glycochenodeoxycholate amidohydrolase, EC 3.5.1.24
   H2O + Glycochenodeoxycholate ⇌ Glycine + Chenodiol  (cytosol)
   Genes: 1598__SBML_DOT]SBML_DOT__peg_._1386 or 1598__SBML_DOT]SBML_DOT__peg_._1492

5. 3alpha,7alpha,12alpha,24-tetrahydroxy-5beta-cholestanoyl-CoA:NAD+ oxidoreductase, EC 1.1.1.35
   NAD + 3alpha,7alpha,12alpha,24-Tetrahydroxy-5beta-cholestanoyl-CoA ⇌ NADH + H+ + 3alpha,7alpha,12alpha-Trihydroxy-5beta-24-oxocholestanoyl-CoA  (cytosol)
   Genes: 1598__SBML_DOT]SBML_DOT__peg_._1752

6. 3alpha,7alpha,24-trihydroxy-5beta-cholestanoyl-CoA:NAD+ oxidoreductase, EC 1.1.1.35
   NAD + 3alpha,7alpha,24-Trihydroxy-5beta-cholestanoyl-CoA ⇌ NADH + H+ + 3alpha,7alpha-Dihydroxy-5beta-24-oxocholestanoyl-CoA  (cytosol)
   Genes: 1598__SBML_DOT]SBML_DOT__peg_._1752

Genes: 1598__SBML_DOT]SBML_DOT__peg_._1386, 1598__SBML_DOT]SBML_DOT__peg_._1492, 1598__SBML_DOT]SBML_DOT__peg_._1752

Subsystem: Primary bile acid biosynthesis